One subsystem of KBase model GCF_000018025.1, a genome-scale metabolic model of Shewanella sediminis HAW-EB3: 12 reactions and 13 genes.
The model file names no subsystems; reactions are grouped by the subsystem or pathway that their identifiers have in BiGG, VMH, KEGG or MetaCyc, so a group may be only a fragment of its pathway.

1. N-Acetyl-D-glucosamine-6-phosphate amidohydrolase, EC 3.5.1.25
   H2O + N-Acetyl-D-glucosamine 6-phosphate <=> Acetate + D-Glucosamine phosphate  (cytosol)
   Genes: SSED_RS06220

2. D-glucosamine-6-phosphate aminohydrolase (ketol isomerizing), EC 3.5.99.6
   H2O + D-Glucosamine phosphate => NH3 + D-fructose-6-phosphate  (cytosol)
   Genes: SSED_RS04355

3. D-Glucosamine 1-phosphate 1,6-phosphomutase, EC 5.4.2.10
   D-Glucosamine1-phosphate <=> D-Glucosamine phosphate  (cytosol)
   Genes: SSED_RS17745

4. UDP-N-acetylmuramate:NADP+ oxidoreductase, EC 1.1.1.158, 1.3.1.98
   NADP + UDP-MurNAc <=> NADPH + H+ + UDP-N-acetylglucosamine enolpyruvate  (cytosol)
   Genes: SSED_RS22605

5. Phosphoenolpyruvate:UDP-N-acetyl-D-glucosamine 1-carboxyvinyl-transferase, EC 2.5.1.7
   UDP-N-acetylglucosamine + Phosphoenolpyruvate <=> Phosphate + UDP-N-acetylglucosamine enolpyruvate  (cytosol)
   Genes: SSED_RS03800

6. chitobiose N-acetylglucosaminohydrolase, EC 3.2.1.52
   H2O + Chitobiose => 2 N-Acetyl-D-glucosamine  (cytosol)
   Genes: SSED_RS06210

7. Acetyl-CoA:D-glucosamine-1-phosphate N-acetyltransferase, EC 2.3.1.157
   Acetyl-CoA + D-Glucosamine1-phosphate => CoA + H+ + N-Acetyl-D-glucosamine1-phosphate  (cytosol)
   Genes: SSED_RS23440

8. UTP:N-acetyl-alpha-D-glucosamine-1-phosphate uridylyltransferase, EC 2.7.7.23
   UTP + N-Acetyl-D-glucosamine1-phosphate <=> PPi + UDP-N-acetylglucosamine  (cytosol)
   Genes: SSED_RS23440

9. UDP-N-acetyl-D-glucosamine 2-epimerase, EC 3.2.1.183, 5.1.3.14
   H2O + UDP-N-acetylglucosamine => UDP + N-Acetyl-D-mannosamine  (cytosol)
   Genes: SSED_RS15575 and SSED_RS16235

10. phosphoenolpyruvate:N-acetyl-D-mannosamine C-(1-carboxyvinyl)transferase (phosphate-hydrolysing, 2-carboxy-2-oxoethyl-forming), EC 2.5.1.56, 4.1.3.19
   H2O + Phosphoenolpyruvate + N-Acetyl-D-mannosamine => Phosphate + Neu5Ac  (cytosol)
   Genes: SSED_RS16240

11. UDP-N-acetyl-D-glucosamine 4-epimerase, EC 5.1.3.2, 5.1.3.7
   UDP-N-acetylglucosamine <=> UDP-N-acetyl-D-galactosamine  (cytosol)
   Genes: SSED_RS13310 and SSED_RS15400 and SSED_RS15735

12. UDP-N-acetyl-D-glucosamine 2-epimerase, EC 5.1.3.14
   UDP-N-acetylglucosamine <=> UDP-N-acetyl-D-mannosamine  (cytosol)
   Genes: SSED_RS15575 and SSED_RS16235

Subsystem: Amino sugar and nucleotide sugar metabolism